EMBL GEMs Corynebacterium ureicelerivorans IMMIB RIV 2301: Folate Metabolism
Organism: Corynebacterium ureicelerivorans IMMIB RIV 2301
15 reactions and 10 genes.
The model file names no subsystems; reactions are grouped by the subsystem or pathway that their identifiers have in BiGG, VMH, KEGG or MetaCyc, so a group may be only a fragment of its pathway.

1. Folate reductase (FOLR2), EC 1.5.1.3
   NADPH + Folate => 7,8-Dihydrofolate + NADP+  (cytosol)
   Genes: WP_038610440.1

2. Formate-tetrahydrofolate ligase (FTHFLi), EC 6.3.4.3
   ATP + Formate + 5,6,7,8-Tetrahydrofolate => 10-Formyltetrahydrofolate + ADP + Phosphate  (cytosol)
   Genes: WP_038611577.1

3. Methenyltetrahydrofolate cyclohydrolase (MTHFC), EC 3.5.4.9
   H2O + 5,10-Methenyltetrahydrofolate <=> 10-Formyltetrahydrofolate + H+  (cytosol)
   Genes: WP_038609859.1 or WP_038611577.1

4. Glycolaldehyde dehydrogenase (GCALDD), EC 1.2.1.21
   Glycolaldehyde + H2O + NAD+ => Glycolate + 2 H+ + NADH  (cytosol)

5. Glycine Cleavage System (GLYCL), EC 2.1.2.10
   Glycine + NAD+ + 5,6,7,8-Tetrahydrofolate => CO2 + 5,10-Methylenetetrahydrofolate + NADH + Ammonium  (cytosol)
   Genes: WP_038612441.1

6. Methylenetetrahydrofolate dehydrogenase (NADP) (MTHFD), EC 1.5.1.5
   5,10-Methylenetetrahydrofolate + NADP+ <=> 5,10-Methenyltetrahydrofolate + NADPH  (cytosol)
   Genes: WP_038609859.1

7. Tetrahydrofolate aminomethyltransferase (THFAT), EC 2.1.2.10
   H2O + 5,10-Methenyltetrahydrofolate => 5-Formyltetrahydrofolate + H+  (cytosol)

8. Aminomethyltransferase (FOMETRi), EC 2.1.2.10
   5-Formyltetrahydrofolate + H+ => H2O + 5,10-Methenyltetrahydrofolate  (cytosol)
   Genes: WP_038612439.1

9. 5 formethyltetrahydrofolate cyclo ligase (FTHFCL), EC 6.3.3.2
   5-Formyltetrahydrofolate + ATP => ADP + 5,10-Methenyltetrahydrofolate + Phosphate  (cytosol)
   Genes: WP_038613882.1

10. Methylenetetrahydrofolate dehydrogenase  NAD (MTHFD2i), EC 1.5.1.15
   5,10-Methylenetetrahydrofolate + NAD+ => 5,10-Methenyltetrahydrofolate + NADH  (cytosol)
   Genes: WP_038609859.1

11. 5,10-methylenetetrahydrofolate reductase (NADH) (MTHFR2), EC 1.5.1.20
   2 H+ + 5,10-Methylenetetrahydrofolate + NADH => 5-Methyltetrahydrofolate + NAD+  (cytosol)
   Genes: WP_038608986.1

12. 5,10-methylenetetrahydrofolate reductase (NADH) (MTHFR2_1), EC 1.5.1.20
   H+ + 5,10-Methylenetetrahydrofolate + NADH => 5-Methyltetrahydrofolate + NAD+  (cytosol)
   Genes: WP_038608986.1

13. 5 10 methylenetetrahydrofolatereductase  NADPH (MTHFR3), EC 1.5.1.20
   2 H+ + 5,10-Methylenetetrahydrofolate + NADPH => 5-Methyltetrahydrofolate + NADP+  (cytosol)
   Genes: WP_038608986.1

14. 2-amino-4-hydroxy-6-hydroxymethyldihydropteridine diphosphokinase (HPPK)
   ATP + 2 Amino 4 hydroxy 6 hydroxymethyl 7 8 dihydropteridine => AMP + H+ + 2 Amino 4 hydroxy 6 hydroxymethyl 7 8 dihydropteridine diphosphate  (cytosol)
   Genes: WP_038613022.1

15. Dihydropteroate synthase (FOLD3), EC 2.5.1.15
   4-Aminobenzoate + 2 Amino 4 hydroxy 6 hydroxymethyl 7 8 dihydropteridine diphosphate => Dihydropteroate + Diphosphate  (cytosol)
   Genes: WP_038610969.1 or WP_038613026.1